Porphyrin and chlorophyll metabolism in Pseudoalteromonas haloplanktis (strain TAC 125)
Subsystem of Path2Models BMID000000141809, a genome-scale metabolic model of Pseudoalteromonas haloplanktis (strain TAC 125). It holds 35 reactions and 42 genes.
The model assigns no subsystems; reactions are grouped by the KEGG pathway of their KEGG reaction, so a group may be only a fragment of its pathway. Arrows are two-way because the pipeline did not curate directions.

reaction | equation | compartment | EC | gene rule | PMID
MNXR55622_i: protoheme IX farnesyltransferase | H2O + heme b + Farnesyl diphosphate <=> diphosphate(3-) + ferroheme o | intracellular | 2.5.1.- | PSHAa2227 or PSHAa2865 or MetaCyc_GJIU_2284_MONOMER | -
MNXR2936_i: R07412 | ferroheme o <=> heme a | intracellular | - | PSHAa2866 | -
MNXR48752_i: L-glutamate:tRNA(Glu) ligase (AMP-forming) | ATP + L-glutamate + tRNA(Glu) <=> diphosphate(3-) + AMP + L-glutamyl-tRNA(Glu) | intracellular | 6.1.1.17, 6.1.1.24 | PSHAa0635 or MetaCyc_GJIU_616_MONOMER or MetaCyc_GJIU_645_MONOMER | -
MNXR48203_i: L-glutamate-semialdehyde: NADP+ oxidoreductase(L-glutamyl-tRNA(Glu)-forming) | H(+) + NADPH + L-glutamyl-tRNA(Glu) <=> (S)-4-amino-5-oxopentanoic acid zwitterion + NADP(+) + tRNA(Glu) | intracellular | 1.2.1.70 | PSHAa1057 or MetaCyc_GJIU_1071_MONOMER | -
MNXR2422_i: (S)-4-Amino-5-oxopentanoate 4,5-aminomutase | 5-aminolevulinate <=> (S)-4-amino-5-oxopentanoic acid zwitterion | intracellular | 5.4.3.8 | PSHAa2255 or MetaCyc_GJIU_2312_MONOMER | -
MNXR356_i: R05222 | H(+) + GTP + adenosylcobinamide phosphate(1-) <=> diphosphate(3-) + adenosylcobinamide-GDP | intracellular | 2.7.7.62 | PSHAa2997 or MetaCyc_GJIU_3048_MONOMER | -
MNXR496_i: R05223 | H(+) + GMP(3-) + adenosylcobalamin <=> adenosylcobinamide-GDP + alpha-ribazole | intracellular | 2.7.8.26 | PSHAa2998 or MetaCyc_GJIU_3049_MONOMER | -
MNXR4671_i: R04594 | alpha-ribazole + phosphate <=> alpha-ribazole 5'-phosphate(2-) + H2O | intracellular | 3.1.3.73 | PSHAa3000 or MetaCyc_GJIU_3051_MONOMER | -
MNXR3837_i: Nicotinate-nucleotide:dimethylbenzimidazole phospho-D-ribosyltransferase | H(+) + alpha-ribazole 5'-phosphate(2-) + nicotinate <=> 5,6-dimethylbenzimidazole + nicotinate beta-D-ribonucleotide | intracellular | 2.4.2.21 | PSHAa2999 or MetaCyc_GJIU_3050_MONOMER | -
MNXR55401_i: protoheme ferro-lyase (protoporphyrin-forming) | 2 H(+) + heme b <=> Fe(2+) + Protoporphyrin | intracellular | 4.99.1.1 | PSHAb0112 or MetaCyc_GJIU_3185_MONOMER | -
MNXR55914_i: S-Adenosyl-L-methionine:uroporphyrin-III C-methyltransferase | H(+) + 2 H(+) + siroheme <=> Fe(2+) + sirohydrochlorin | intracellular | 4.99.1.4 | PSHAa0213 | -
MNXR32398_i: S-Adenosyl-L-methionine:uroporphyrin-III C-methyltransferase | H(+) + NADH(2-) + sirohydrochlorin <=> NAD(+) + dihydrosirohydrochlorin | intracellular | 1.3.1.76, 2.1.1.107 | PSHAa0213 | -
MNXR32574_i: S-adenosyl-L-methionine:uroporphyrin-III C-methyltransferase | H(+) + 2 S-adenosyl-L-homocysteine + dihydrosirohydrochlorin <=> 2 S-adenosyl-L-methionine + uroporphyrinogen III(8-) | intracellular | 2.1.1.107 | PSHAa0099 or PSHAa0213 | -
MNXR1273_i: coproporphyrinogen-III:S-adenosyl-L-methionine oxidoreductase(decarboxylating) | 2 CO(2) + 2 5'-deoxyadenosine + protoporphyrinogen(2-) + 2 L-methionine zwitterion <=> 2 S-adenosyl-L-methionine + coproporphyrinogen III(4-) | intracellular | 1.3.99.22 | PSHAa2609 or PSHAa2749 or PSHAa0029 or MetaCyc_GJIU_2664_MONOMER or MetaCyc_GJIU_2804_MONOMER | -
MNXR4113_i: S-adenosyl-L-methionine:precorrin-4 C11 methyltransferase | H(+) + precorrin-5(8-) + S-adenosyl-L-homocysteine <=> precorrin-4(8-) + S-adenosyl-L-methionine | intracellular | 2.1.1.133 | MetaCyc_GJIU_215_MONOMER | -
MNXR1272_i: Coproporphyrinogen:oxygen oxidoreductase(decarboxylating) | 2 H(+) + dioxygen + coproporphyrinogen III(4-) <=> 2 CO(2) + 2 H2O + protoporphyrinogen(2-) | intracellular | 1.3.3.3 | PSHAa0029 or PSHAa2609 or PSHAa2749 or MetaCyc_GJIU_2804_MONOMER or MetaCyc_GJIU_29_MONOMER | -
MNXR5288_i: Uroporphyrinogen-III carboxy-lyase | 4 H(+) + uroporphyrinogen III(8-) <=> 4 CO(2) + coproporphyrinogen III(4-) | intracellular | 4.1.1.37 | PSHAa2899 or MetaCyc_GJIU_2947_MONOMER | -
MNXR5289_i: Uroporphyrinogen I carboxy-lyase | 4 H(+) + uroporphyrinogen I <=> 4 CO(2) + coproporphyrinogen I | intracellular | 4.1.1.37 | PSHAa2899 or MetaCyc_GJIU_2947_MONOMER | -
MNXR56673_i: protoporphyrinogen-IX:oxygen oxidoreductase | 3 hydrogen peroxide + Protoporphyrin <=> protoporphyrinogen(2-) + 3 dioxygen | intracellular | 1.3.3.4 | - | -
MNXR5287_i: Hydroxymethylbilane hydro-lyase(cyclizing) | H2O + uroporphyrinogen III(8-) <=> preuroporphyrinogen(8-) | intracellular | 4.2.1.75 | PSHAa0099 | -
MNXR2980_i: porphobilinogen:(4-[2-carboxyethyl]-3-[carboxymethyl]pyrrol-2-yl)methyltransferase (hydrolysing) | H2O + 4 porphobilinogen(1-) <=> 4 NH4(+) + preuroporphyrinogen(8-) | intracellular | 2.5.1.61, 4.2.1.24, 4.3.1.8 | PSHAa0098 | -
MNXR59111_i: NADH:cob(III)alamine oxidoreductase | H(+) + 2 H2O + NAD(+) + 2 cob(II)alamin <=> 2 H(+) + NADH(2-) + 2 hydroxocobalamin | intracellular | 1.16.1.3 | PSHAa0104 | -
MNXR4380_i: 5-aminolevulinate hydro-lyase (adding 5-aminolevulinate and cyclizing; porphobilinogen-forming) | H(+) + 2 H2O + porphobilinogen(1-) <=> 2 5-aminolevulinate | intracellular | 4.2.1.24 | PSHAa2935 or MetaCyc_GJIU_2987_MONOMER | -
MNXR55175_i: ATP:cob(I)yrinic acid-a,c-diamide Cobeta-adenosyltransferase | H(+) + ATP + Cob(I)yrinate a,c diamide <=> adenosylcob(III)yrinate a,c-diamide + triphosphate(4-) | intracellular | 2.5.1.17 | PSHAa2563 | -
MNXR36170_i: R05225 | 4 H(+) + 4 ADP + adenosylcobyrate + 4 L-glutamate + 4 phosphate <=> adenosylcob(III)yrinate a,c-diamide + 4 H2O + 4 ATP + 4 L-glutamine zwitterion | intracellular | 6.3.5.10 | PSHAa2564 or MetaCyc_GJIU_2619_MONOMER | -
MNXR36169_i: R05224 | 2 H2O + 2 ATP + 2 L-glutamine zwitterion + hydrogenobyrinate <=> 2 H(+) + 2 ADP + 2 L-glutamate + 2 phosphate + hydrogenobyrinate a,c-diamide | intracellular | 6.3.5.9 | MetaCyc_GJIU_3066_MONOMER | -
MNXR55153_i: hydrogenobyrinic-acid-a,c-diamide:cobalt cobalt-ligase (ADP-forming) | H2O + ATP + Co(2+) + hydrogenobyrinate a,c-diamide <=> 3 H(+) + ADP + phosphate + cob(II)yrinic acid a,c diamide(4-) | intracellular | 6.6.1.2 | - | -
MNXR1053_i: ATP:cobinamide Cobeta-adenosyltransferase | H(+) + cob(I)inamide + ATP <=> triphosphate(4-) + adenosylcobinamide | intracellular | 2.5.1.17 | PSHAa2563 or MetaCyc_GJIU_2618_MONOMER | -
MNXR495_i: R05221 | H(+) + ADP + adenosylcobinamide phosphate(1-) <=> ATP + adenosylcobinamide | intracellular | 2.7.1.156 | PSHAa2997 or MetaCyc_GJIU_3048_MONOMER | -
MNXR60183_i: R06558 | H(+) + GTP + adenosylcobinamide <=> H(+) + GDP(2-) + adenosylcobinamide phosphate(1-) | intracellular | 2.7.1.156 | PSHAa2997 | -
MNXR469_i: adenosylcobyric acid:(R)-1-aminopropan-2-yl phosphate ligase | H(+) + ADP + adenosylcobinamide phosphate(1-) + phosphate <=> (R)-1-ammoniopropan-2-yl phosphate(1-) + ATP + adenosylcobyrate | intracellular | 6.3.1.10 | PSHAa0546 | -
MNXR468_i: adenosylcobyric acid:(R)-1-aminopropan-2-ol ligase (ADP-forming) | H(+) + adenosylcobinamide + ADP + phosphate <=> (2R)-2-hydroxypropylammonium + ATP + adenosylcobyrate | intracellular | 6.3.1.10 | PSHAa0546 | -
MNXR494_i: adenosylcobinamide amidohydrolase | H2O + adenosylcobinamide <=> (2R)-2-hydroxypropylammonium + adenosylcobyrate | intracellular | 3.5.1.90 | PSHAa0546 | -
MNXR39725_i: ATP:cob(I)alamin Co-beta-adenosyltransferase | H(+) + ATP + cob(I)alamin <=> triphosphate(4-) + adenosylcobalamin | intracellular | 2.5.1.17 | MetaCyc_GJIU_2618_MONOMER | -
MNXR32101_i: Precorrin 8X 11,12-methylmutase | H(+) + precorrin-8X(7-) <=> hydrogenobyrinate | intracellular | 5.4.1.2 | - | -

Genes: PSHAa2609, PSHAa2749, PSHAa0029, MetaCyc_GJIU_2664_MONOMER, MetaCyc_GJIU_2804_MONOMER, PSHAa0104, MetaCyc_GJIU_29_MONOMER, PSHAa2227, PSHAa2865, MetaCyc_GJIU_2284_MONOMER, PSHAb0112, MetaCyc_GJIU_3185_MONOMER, PSHAa2899, MetaCyc_GJIU_2947_MONOMER, PSHAa0099, PSHAa0213, PSHAa0098, PSHAa2935, MetaCyc_GJIU_2987_MONOMER, PSHAa2255, MetaCyc_GJIU_2312_MONOMER, PSHAa1057, MetaCyc_GJIU_1071_MONOMER, PSHAa0635, MetaCyc_GJIU_616_MONOMER, MetaCyc_GJIU_645_MONOMER, PSHAa2563, PSHAa2564, MetaCyc_GJIU_2619_MONOMER, MetaCyc_GJIU_2618_MONOMER, PSHAa2997, MetaCyc_GJIU_3048_MONOMER, PSHAa2998, MetaCyc_GJIU_3049_MONOMER, PSHAa3000, MetaCyc_GJIU_3051_MONOMER, PSHAa2999, MetaCyc_GJIU_3050_MONOMER, PSHAa2866, PSHAa0546, MetaCyc_GJIU_3066_MONOMER, MetaCyc_GJIU_215_MONOMER